One subsystem of 907262.3 (emmamglass/bacterialvaginosis_interactions), a genome-scale metabolic model of Gardnerella vaginalis 41V: 7 reactions and 7 genes.
The model file names no subsystems; reactions are grouped by the subsystem or pathway that their identifiers have in BiGG, VMH, KEGG or MetaCyc, so a group may be only a fragment of its pathway.
Gene identifiers with a prefix, such as bcor:BCOR_0138, appear to be sequence matches in KEGG and can belong to other species.

1. Digalactosylceramide galactohydrolase, EC 3.2.1.22
   Digalactosylceramide + H2O <=> beta D-Galactose + Cerebroside  (cytosol)
   Genes: bcor:BCOR_0138

2. Sulfatide sulfohydrolase, EC 3.1.6.1, 3.1.6.8
   Sulfatide + H2O <=> Sulfate + H+ + Cerebroside  (cytosol)
   Genes: vir:X953_15095

3. Acylneuraminyl hydrolase, EC 3.2.1.18
   5-acetamido-3,5-dideoxy-D-glycero-beta-D-galacto-non-2-ulopyranosonate + Cerebroside <=> GM4 + H2O  (cytosol)
   Genes: gvg:HMPREF0421_20186

4. R06099, EC 3.2.1.23
   LacCer + H2O <=> Glucocerebroside + alpha-D-Galactose  (cytosol)
   Genes: nao:Y958_30200 or alus:STSP2_02529 or gvg:HMPREF0421_20100 or tit:Thit_0052

5. ATP:sphinganine 1-phosphotransferase, EC 2.7.1.91
   Sphinganine + ATP <=> Sphinganine 1-phosphate + ADP + H+  (cytosol)

6. Palmitoyl-CoA:L-serine C-palmitoyltransferase (decarboxylating), EC 2.3.1.50
   L-Serine + H+ + Palmitoyl-CoA <=> 3-Dehydrosphinganine + CoA + CO2  (cytosol)

7. Sphinganine:NADP+ 3-oxidoreductase, EC 1.1.1.102
   NADP + Sphinganine <=> NADPH + H+ + 3-Dehydrosphinganine  (cytosol)

Subsystem: Sphingolipid metabolism